SRR9222289.asm1 (Gibbons-Lab/2021_microbiome_course_data): Xenobiotic tolerance
Organism: an organism or community that the file does not name
11 reactions and 4 genes.
The model file names no subsystems; reactions are grouped by the subsystem or pathway that their identifiers have in BiGG, VMH, KEGG or MetaCyc, so a group may be only a fragment of its pathway.

1. TNT nitroreductase 4 Hydroxylamino 2 6 dinitrotoluene (TNTR1)
   H+ + 2 NADPH + 2 4 6 Trinitrotoluene → 4 Hydroxylamino 2 6 dinitrotoluene + H2O + 2 NADP+  (cytosol)
   Genes: k141_134_60

2. 2 4 6 dinitrotoluene meisenheimer dihydrideTNT derived hydroxylamines condensation (TNTHAC1)
   4 Hydroxylamino 2 6 dinitrotoluene + 2 4 6 trinitrotoluene Meisenheimer dihydride complex → N N bis 3 5 dinitrotolyl amine + H2O + Nitrite  (cytosol)
   Genes: none (spontaneous)

3. N N bis 3 5 dinitrotolyl  amine extrusion pump (DNTAep)
   N N bis 3 5 dinitrotolyl amine [cytosol] + H+ [periplasm] → N N bis 3 5 dinitrotolyl amine [extracellular space] + H+ [cytosol]
   Genes: k141_172_64 and k141_172_65 and k141_172_66

4. TNT nitroreductase 4 Hydroxylamino 2 6 dinitrotoluene (TNTR1x)
   H+ + 2 NADH + 2 4 6 Trinitrotoluene → 4 Hydroxylamino 2 6 dinitrotoluene + H2O + 2 NAD+  (cytosol)
   Genes: k141_134_60

5. TNT nitroreductase 2 Hydroxylamino 4 6 dinitrotoluene (TNTR2)
   H+ + 2 NADPH + 2 4 6 Trinitrotoluene → 2 Hydroxylamino 4 6 dinitrotoluene + H2O + 2 NADP+  (cytosol)
   Genes: k141_134_60

6. 2 4 6 dinitrotoluene meisenheimer dihydrideTNT derived hydroxylamines condensation (TNTHAC2)
   2 Hydroxylamino 4 6 dinitrotoluene + 2 4 6 trinitrotoluene Meisenheimer dihydride complex → N 2 methyl 3 5 dinitrophenyl 4 methyl 3 5 dinitroaniline + H2O + Nitrite  (cytosol)
   Genes: none (spontaneous)

7. N  2 methyl 3 5 dinitrophenyl  4 methyl 3 5 dinitroaniline extrusion pump (MDNTHAep)
   N 2 methyl 3 5 dinitrophenyl 4 methyl 3 5 dinitroaniline [cytosol] + H+ [periplasm] → N 2 methyl 3 5 dinitrophenyl 4 methyl 3 5 dinitroaniline [extracellular space] + H+ [cytosol]
   Genes: k141_172_64 and k141_172_65 and k141_172_66

8. TNT nitroreductase 2 Hydroxylamino 4 6 dinitrotoluene (TNTR2x)
   H+ + 2 NADH + 2 4 6 Trinitrotoluene → 2 Hydroxylamino 4 6 dinitrotoluene + H2O + 2 NAD+  (cytosol)
   Genes: k141_134_60

9. TNT nitroreductase Meisenheimer monohydride complex forming (TNTR3)
   H+ + NADPH + 2 2 4 6 Trinitrotoluene → NADP+ + 2 2 4 6 Trinitrotoluene Meisenheimer monohydride complex  (cytosol)

10. TNT nitroreductase Meisenheimer dihydride complex forming (TNTR4)
   H+ + NADPH + 2 2 4 6 Trinitrotoluene Meisenheimer monohydride complex → NADP+ + 2 2 4 6 trinitrotoluene Meisenheimer dihydride complex  (cytosol)

11. 2 4 6 trinitrotoluene extrusion pump (TNTep)
   H+ [periplasm] + 2 4 6 Trinitrotoluene [cytosol] → H+ [cytosol] + 2 4 6 Trinitrotoluene [extracellular space]
   Genes: k141_172_64 and k141_172_65 and k141_172_66